AGORA 1.03 Lactobacillus pentosus KCA1: Lysine metabolism
Organism: Lactobacillus pentosus KCA1
10 reactions and 7 genes.

reaction | equation | compartment | EC | gene rule | PMID
3ABUTCOAL: 3-aminobutyryl-CoA ammonia-lyase | L-3-Aminobutyryl-CoA + H+ -> crotonoyl-CoA(4-) + Ammonium | cytosol | - | g.24585.CDS.2023 | -
ACCOALYS2: Lysine biosynthesis AAA pathway 2/AcetylCoA to Lysine | N2-Acetyl-L-aminoadipyl-delta-phosphate + NADPH -> N2-Acetyl-L-aminoadipate semialdehyde + NADP+ + phosphate | cytosol | - | g.24585.CDS.2521 | -
ACEDIPIT: Acetyl-L,L-diaminopimelate aminotransferase | 2-Oxoglutarate + N6-Acetyl-LL-2,6-diaminoheptanedioate <-> N Acetyl L 2 amino 6 oxopimelate + L-glutamate(1-) | cytosol | - | g.24585.CDS.427 or g.24585.CDS.2040 | -
DAPDAi: N-acetyl-L,L-diaminopimelate deacetylase irreversible | H2O + N6-Acetyl-LL-2,6-diaminoheptanedioate -> LL-2,6-Diaminoheptanedioate + acetate | cytosol | - | g.24585.CDS.1570 | -
DAPE: diaminopimelate epimerase | LL-2,6-Diaminoheptanedioate <-> meso-2,6-Diaminoheptanedioate | cytosol | 5.1.1.7 | g.24585.CDS.1250 | -
DAPDC: diaminopimelate decarboxylase | meso-2,6-Diaminoheptanedioate + H+ -> CO2 + L-lysinium(1+) | cytosol | 4.1.1.20 | g.24585.CDS.1841 | -
DHDPS: dihydrodipicolinate synthase | L-Aspartate 4-semialdehyde + pyruvate -> 2,3-Dihydrodipicolinate + 2 H2O + H+ | cytosol | - | - | -
DHDPRy: dihydrodipicolinate reductase (NADPH) | 2,3-Dihydrodipicolinate + H+ + NADPH -> NADP+ + 2,3,4,5-Tetrahydrodipicolinate | cytosol | 1.3.1.26 | - | -
L2A6OD2s: 2,3,4,5-Tetrahydrodipicolinate conversion to L-2-Amino-6-oxopimelate (spontaneous) | H2O + H+ + 2,3,4,5-Tetrahydrodipicolinate -> L-2-Amino-6-oxopimelate | cytosol | - | - | -
L2A6ODs: L-2-Amino-6-oxopimelate conversion to 2,3,4,5-Tetrahydrodipicolinate (spontaneous) | L-2-Amino-6-oxopimelate -> H2O + H+ + 2,3,4,5-Tetrahydrodipicolinate | cytosol | - | unknown gene | -